iCyh755 (Fxe/biomodels): Tyrosine metabolism
Organism: an organism or community that the file does not name
4 reactions and 2 genes.
The model file names no subsystems; reactions are grouped by the subsystem or pathway that their identifiers have in BiGG, VMH, KEGG or MetaCyc, so a group may be only a fragment of its pathway.

1. 3-Hydroxy-L-tyrosine carboxy-lyase (rxn01499), EC 4.1.1.28
   H+ + L-Dopa -> CO2 + Dopamine  (cytosol)
   Genes: Cyan8802_0909

2. L-Tyrosine carboxy-lyase (rxn00529), EC 4.1.1.28
   H+ + L-Tyrosine -> CO2 + Tyramine  (cytosol)
   Genes: Cyan8802_0909

3. 3-Maleylpyruvate cis-trans-isomerase (rxn02728), EC 5.2.1.2
   Maleylpyruvate <-> 3-Fumarylpyruvate  (cytosol)
   Genes: Cyan8802_3634

4. 4-Maleylacetoacetate cis-trans-isomerase (rxn02276), EC 5.2.1.2
   4-Maleylacetoacetate <-> Fumarylacetoacetate  (cytosol)
   Genes: Cyan8802_3634